KBase model GCF_000316515.1: genome-scale metabolic model of Cyanobium gracile PCC 6307

The model has 968 reactions, 937 metabolites and 657 genes. Metabolites by compartment: cytosol 882, extracellular space 55.
The model file names no subsystems; reactions are grouped by the subsystem or pathway that their identifiers have in BiGG, VMH, KEGG or MetaCyc, so a group may be only a fragment of its pathway.

Subsystems (reactions, genes):
- Reactions with no subsystem: 210, 176
- Exchange and demand reactions: 58, 0
- Porphyrin and chlorophyll metabolism: 45, 39
- Glycerophospholipid metabolism: 40, 7
- Transport: 38, 30
- Purine metabolism: 33, 38
- Fatty acid biosynthesis: 30, 11
- Pyrimidine metabolism: 26, 21
- Glycolysis / Gluconeogenesis: 19, 23
- Phenylalanine, tyrosine and tryptophan biosynthesis: 19, 17
- Folate biosynthesis: 18, 16
- Lipopolysaccharide biosynthesis: 18, 5
- Cysteine and methionine metabolism: 17, 21
- Arginine and proline metabolism: 17, 14
- Ubiquinone and other terpenoid-quinone biosynthesis: 15, 14
- Amino sugar and nucleotide sugar metabolism: 15, 20
- Glycine, serine and threonine metabolism: 15, 17
- Oxidative Phosphorylation: 14, 18
- Transport, Inner Membrane: 13, 13
- Pentose phosphate pathway: 13, 13
- Terpenoid backbone biosynthesis: 12, 9
- Alanine, aspartate and glutamate metabolism: 12, 21
- Pantothenate and CoA biosynthesis: 11, 8
- Histidine metabolism: 11, 11
- Glyoxylate and dicarboxylate metabolism: 11, 10
- Nicotinate and nicotinamide metabolism: 10, 11
- Inorganic Ion Transport and Metabolism: 10, 21
- Lipopolysaccharide Biosynthesis / Recycling: 10, 0
- Riboflavin metabolism: 9, 6
- Starch and sucrose metabolism: 9, 5
- Pyruvate metabolism: 8, 9
- Valine, leucine and isoleucine biosynthesis: 8, 6
- Peptidoglycan biosynthesis: 7, 6
- Vitamin B6 metabolism: 7, 8
- Lysine biosynthesis: 7, 4
- Cofactor and Prosthetic Group Biosynthesis: 6, 10
- Streptomycin biosynthesis: 6, 8
- Citrate cycle (TCA cycle): 6, 4
- Carbon fixation in photosynthetic organisms: 6, 8
- One carbon pool by folate: 6, 5
- Glutathione metabolism: 5, 8
- Fructose and mannose metabolism: 5, 5
- Thiamine metabolism: 5, 4
- Propanoate metabolism: 5, 3
- Alternate Carbon Metabolism: 4, 4
- Nitrogen metabolism: 3, 6
- Glycerolipid metabolism: 3, 4
- Valine, leucine and isoleucine degradation: 3, 1
- Citric Acid Cycle: 3, 3
- D-Glutamine and D-glutamate metabolism: 3, 3
- Naphthalene degradation: 3, 2
- Biotin metabolism: 3, 3
- beta-Alanine metabolism: 3, 2
- Phenylalanine metabolism: 2, 2
- Inositol phosphate metabolism: 2, 1
- Methane metabolism: 2, 3
- Aminobenzoate degradation: 2, 6
- Sulfur metabolism: 2, 1
- superpathway of chorismate metabolism: 2, 1
- Lysine degradation: 2, 1
- Galactose metabolism: 2, 8
- Lipid A-core biosynthesis (E. coli K-12): 2, 2
- adenosylcobalamin biosynthesis II (aerobic): 2, 1
- D-Alanine metabolism: 2, 1
- Transport, extracellular: 2, 1
- aerobic respiration I (cytochrome c): 2, 6
- long-chain fatty acid activation: 2, 1
- (aminomethyl)phosphonate degradation: 1, 1
- Cysteine Metabolism: 1, 2
- Taurine and hypotaurine metabolism: 1, 1
- Polycyclic aromatic hydrocarbon degradation: 1, 2
- spermine and spermidine degradation I: 1, 1
- Transport, Vacuolar: 1, 0
- Purine and Pyrimidine Biosynthesis: 1, 1
- poly(ribitol phosphate) wall teichoic acid biosynthesis I (B. subtilis): 1, 1
- Cyanoamino acid metabolism: 1, 1
- catechol degradation to beta-ketoadipate: 1, 1
- Teichoic acid biosynthesis: 1, 1
- superpathway of phospholipid biosynthesis I (bacteria): 1, 2
- Peptidoglycan Metabolism: 1, 3
- Lipoic acid metabolism: 1, 1
- superoxide radicals degradation: 1, 2
- choline-O-sulfate degradation: 1, 1
- TCA cycle VII (acetate-producers): 1, 1
- Dioxin degradation: 1, 2
- Oxidoreduction of electron transfer metabolites: 1, 6
- rubber biosynthesis: 1, 1
- Alanine and Aspartate Metabolism: 1, 1
- heterolactic fermentation: 1, 1
- ATP biosynthesis: 1, 5
- Butanoate metabolism: 1, 1
- ophiobolin F biosynthesis: 1, 1
- enterobacterial common antigen biosynthesis: 1, 2
- Quinone Biosynthesis: 1, 1
- Selenocompound metabolism: 1, 1
- Carbon fixation pathways in prokaryotes: 1, 2
- Channel-type facilitator: 1, 3
- Styrene degradation: 1, 1
- trehalose biosynthesis I: 1, 2
- Nucleotide Metabolism: 1, 1
- superpathway of histidine, purine, and pyrimidine biosynthesis: 1, 1
- Transport, Outer Membrane Porin: 1, 4
- Tryptophan metabolism: 1, 1
- superpathway of purine nucleotides de novo biosynthesis II: 1, 1
- pentose phosphate pathway (oxidative branch) I: 1, 1
- Fatty acid activation: 1, 1
- L-leucine degradation I: 1, 0
- L-isoleucine degradation I: 1, 0
- Fatty acid synthesis: 1, 0
- superpathway of (Kdo)2-lipid A biosynthesis: 1, 0
- L-lysine biosynthesis I: 1, 0
- Toluene degradation: 1, 0
- Lipids: 1, 0
- Valine, leucine, and isoleucine metabolism: 1, 0

Biomass reaction GramNegativeBiomass auto biomass: 35.5403 H2O + 40.1102 ATP + 0.00309647 NAD + 0.00309647 NADP + 0.00309647 CoA + 0.00309647 FAD + 0.00309647 Pyridoxal phosphate + 0.00309647 S-Adenosyl-L-methionine + 0.219088 L-Glutamate + 0.00309647 Heme + 0.00309647 Mn2+ + 0.50987 Glycine + 0.00309647 Zn2+ + 0.427934 L-Alanine + 0.135407 GTP + 0.285438 L-Lysine + 0.200831 L-Aspartate + 0.00309647 GSH + 0.00309647 Sulfate + 0.246697 L-Arginine + 0.0841036 CTP + 0.219088 L-Glutamine + 0.179456 L-Serine + 0.00309647 TPP + 0.00309647 Cu2+ + 0.127801 L-Methionine + 0.0908319 UTP + 0.00309647 Ca2+ + 0.0472019 L-Tryptophan + 0.154519 L-Phenylalanine + 0.120677 L-Tyrosine + 0.0761465 L-Cysteine + 0.00309647 Tetrahydrofolate + 0.00309647 Cl- + 0.375389 L-Leucine + 0.010027 dATP + 0.00309647 Putrescine + 0.0792636 L-Histidine + 0.184355 L-Proline + 0.200831 L-Asparagine + 0.00309647 Co2+ + 0.352233 L-Valine + 0.211073 L-Threonine + 0.00309647 Calomide + 0.00309647 10-Formyltetrahydrofolate + 0.00309647 K+ + 0.00309647 Riboflavin + 0.0220081 dGTP + 0.00309647 Mg + 0.00309647 Spermidine + 0.241799 L-Isoleucine + 0.00309647 5-Methyltetrahydrofolate + 0.0220081 dCTP + 0.010027 TTP + 0.00309647 Siroheme + 0.0250106 Bactoprenyl diphosphate + 0.00309647 Fe2+ + 0.00309647 fe3 + 0.00309647 ACP + 0.00309647 2-Demethylmenaquinone 8 + 0.0250106 core oligosaccharide lipid A + 0.00309647 Menaquinone 8 + 0.010648 phosphatidylethanolamine dioctadecanoyl + 0.010648 Phosphatidylglycerol dioctadecanoyl + 0.00309647 Ubiquinone-8 + 0.0250106 Peptidoglycan polymer (n subunits) + 0.010648 Diisoheptadecanoylphosphatidylethanolamine + 0.010648 Dianteisoheptadecanoylphosphatidylethanolamine + 0.010648 Diisoheptadecanoylphosphatidylglycerol + 0.010648 Dianteisoheptadecanoylphosphatidylglycerol + 0.010648 Stearoylcardiolipin (B. subtilis) + 0.010648 Isoheptadecanoylcardiolipin (B. subtilis) + 0.010648 Anteisoheptadecanoylcardiolipin (B. subtilis) + Protein biosynthesis + DNA replication + RNA transcription => 40 ADP + 39.9969 Phosphate + 0.484588 PPi + 40 H+ + 0.00309647 Dimethylbenzimidazole + 0.00309647 Cobinamide + Biomass + 0.00309647 apo-ACP + 0.0250106 Peptidoglycan polymer (n-1 subunits)